SRR9205705.asm1 (Gibbons-Lab/2021_microbiome_course_data): Alginate biosynthesis
Organism: an organism or community that the file does not name
4 reactions and 2 genes.
The model file names no subsystems; reactions are grouped by the subsystem or pathway that their identifiers have in BiGG, VMH, KEGG or MetaCyc, so a group may be only a fragment of its pathway.

reaction | equation | compartment | EC | gene rule | PMID
GDP mannose 6 dehydrogenase | GDP-D-mannose + H2O + 2 NAD+ => GDP D mannuronate + 3 H+ + 2 NADH | cytosol | - | k141_71_50 | -
Prealginate biosynthesis from KT2440 | 5 GDP D mannuronate [cytosol] + H2O [cytosol] => 5 GDP [cytosol] + 5 H+ [periplasm] + Prealginate KT2440 beta 1 4 linked copolymers of beta D mannuronic acid 5 units [periplasm] | several | - | - | -
O Acetylation of Alginate  5 units   acetyl coa dependent | 5 Acetyl-CoA [cytosol] + Prealginate KT2440 beta 1 4 linked copolymers of beta D mannuronic acid 5 units [periplasm] => Alginate 5 units of D mannuronate completelly acetylated [periplasm] + 5 CoA [cytosol] | several | - | k141_54_162 | -
Alginate secretion  AlgE dependent | Alginate 5 units of D mannuronate completelly acetylated [periplasm] => Alginate 5 units of D mannuronate completelly acetylated [extracellular space] | several | - | - | -

Genes: k141_54_162, k141_71_50